One subsystem of SRR9205543.asm1 (Gibbons-Lab/2021_microbiome_course_data), a genome-scale metabolic model of an organism or community that the file does not name: 21 reactions and 8 genes.
The model file names no subsystems; reactions are grouped by the subsystem or pathway that their identifiers have in BiGG, VMH, KEGG or MetaCyc, so a group may be only a fragment of its pathway.

- DATP + Uridine → DADP + H+ + UMP in the cytosol. DATP:uridine 5'-phosphotransferase (EC 2.7.1.48), encoded by k141_46_22.
- DCMP + H2O + H+ → DUMP + Ammonium in the cytosol. DCMP deaminase (EC 3.5.4.12), encoded by k141_23_337 or k141_89_11.
- DGTP + Uridine → DGDP + H+ + UMP in the cytosol. DGTP:uridine 5'-phosphotransferase (EC 2.7.1.48), encoded by k141_46_22.
- 5,6-dihydrouracil + H2O → N-Carbamoyl-beta-alanine + H+ in the cytosol. Dihydropyrimidinase (EC 3.5.2.2), encoded by k141_39_113.
- N-Carbamoyl-beta-alanine + H2O + 2 H+ → Beta-Alanine + CO2 + Ammonium in the cytosol. Beta-ureidopropionase (EC 3.5.1.6), encoded by k141_87_7.
- DTTP + Uridine → DTDP + H+ + UMP in the cytosol. DTTP:uridine 5'-phosphotransferase (EC 2.7.1.48), encoded by k141_46_22.
- Cytosine + Alpha-D-Ribose 1-phosphate ⇌ Cytidine + Phosphate in the cytosol. Pyrimidine-nucleoside phosphorylase (cytosine) (EC 2.4.2.2), no gene assigned.
- Cytidine + DATP → CMP + DADP + H+ in the cytosol. DATP:cytidine 5'-phosphotransferase (EC 2.7.1.48), encoded by k141_46_22.
- Cytidine + DCTP → CMP + DCDP + H+ in the cytosol. DCTP:cytidine 5'-phosphotransferase (EC 2.7.1.48), encoded by k141_46_22.
- Cytidine + DGTP → CMP + DGDP + H+ in the cytosol. DGTP:cytidine 5'-phosphotransferase (EC 2.7.1.48), encoded by k141_46_22.
- Cytidine + DTTP → CMP + DTDP + H+ in the cytosol. DTTP:cytidine 5'-phosphotransferase (EC 2.7.1.48), encoded by k141_46_22.
- Cytidine + DUTP ⇌ CMP + DUDP + H+ in the cytosol. DUTP:cytidine 5'-phosphotransferase (EC 2.7.1.48), encoded by k141_46_22.
- Cytidine + ITP → CMP + H+ + IDP in the cytosol. ITP:cytidine 5'-phosphotransferase (EC 2.7.1.48), encoded by k141_46_22 or k141_71_146.
- H+ + IDP + Phosphoenolpyruvate → ITP + Pyruvate in the cytosol. Pyruvate kinase(5) (EC 2.7.1.40), encoded by k141_46_131.
- ITP + Uridine → H+ + IDP + UMP in the cytosol. Uridine kinase (ITP:Uridine) (EC 2.7.1.48), encoded by k141_46_22 or k141_71_146.
- Cytidine + UTP → CMP + H+ + UDP in the cytosol. UTP:cytidine 5'-phosphotransferase (EC 2.7.1.48), encoded by k141_46_22.
- CTP + Reduced FMN → DCTP + FMN C17H19N4O9P + H2O in the cytosol. RNTR3_2, encoded by k141_74_203.
- DCTP + Uridine → DCDP + H+ + UMP in the cytosol. DCTP:uridine 5'-phosphotransferase (EC 2.7.1.48), encoded by k141_46_22.
- Reduced FMN + UTP → DUTP + FMN C17H19N4O9P + H2O in the cytosol. RNTR4_2, encoded by k141_74_203.
- DUTP + Uridine → DUDP + H+ + UMP in the cytosol. DUTP:uridine 5'-phosphotransferase (EC 2.7.1.48), encoded by k141_46_22.
- Uridine + UTP → H+ + UDP + UMP in the cytosol. UTP:uridine 5'-phosphotransferase (EC 2.7.1.48), encoded by k141_46_22.

Subsystem: Pyrimidine metabolism